Pathway: Carbon metabolism - Polynucleobacter paneuropaeus
KEGG pathway poh01200
Organism: Polynucleobacter paneuropaeus (Prokaryotes > Bacteria > Betaproteobacteria > Polynucleobacter)
Derived from the reference map by orthology, which does not show that the pathway is active here.
Class: Pathway map

Carbon metabolism is the most basic aspect of life. This map presents an overall view of central carbon metabolism, where the number of carbons is shown for each compound denoted by a circle, excluding a cofactor (CoA, CoM, THF, or THMPT) that is replaced by an asterisk. The map contains carbon utilization pathways of glycolysis (map00010), pentose phosphate pathway (map00030), and citrate cycle (map00020), and six known carbon fixation pathways (map00710 and map00720) as well as some pathways of methane metabolism (map00680). The six carbon fixation pathways are: (1) reductive pentose phosphate cycle (Calvin cycle) in plants and cyanobacteria that perform oxygenic photosynthesis, (2) reductive citrate cycle in photosynthetic green sulfur bacteria and some chemolithoautotrophs, (3) 3-hydroxypropionate bi-cycle in photosynthetic green nonsulfur bacteria, two variants of 4-hydroxybutyrate pathways in Crenarchaeota called (4) hydroxypropionate-hydroxybutyrate cycle and (5) dicarboxylate-hydroxybutyrate cycle, and (6) reductive acetyl-CoA pathway in methanogenic bacteria.

Citrate cycle (TCA cycle, Krebs cycle) (module M00009, complete in this genome)
(1) Acetyl-CoA + Oxaloacetate <=> Citrate. Citrate + CoA <=> Acetyl-CoA + H2O + Oxaloacetate (R00351, EC 2.3.3.1). Catalysed by citrate synthase: gltA (DPM16_03815).
(2) Citrate => Isocitrate. Citrate <=> cis-Aconitate + H2O (R01325, EC 4.2.1.3). Catalysed by aconitate hydratase 2 / 2-methylisocitrate dehydratase: DPM16_04170. Then: Isocitrate <=> cis-Aconitate + H2O (R01900, EC 4.2.1.3). Catalysed by aconitate hydratase 2 / 2-methylisocitrate dehydratase: DPM16_04170. Alternatively: Citrate <=> Isocitrate (R01324, EC 4.2.1.3). Catalysed by aconitate hydratase 2 / 2-methylisocitrate dehydratase: DPM16_04170.
(3) Isocitrate => 2-Oxoglutarate. Isocitrate + NADP+ <=> Oxalosuccinate + NADPH + H+ (R01899, EC 1.1.1.42). Catalysed by isocitrate dehydrogenase: DPM16_01880. Then: Oxalosuccinate <=> 2-Oxoglutarate + CO2 (R00268, EC 1.1.1.42). Catalysed by isocitrate dehydrogenase: DPM16_01880. Alternatively: Isocitrate + NADP+ <=> 2-Oxoglutarate + CO2 + NADPH + H+ (R00267, EC 1.1.1.42). Catalysed by isocitrate dehydrogenase: DPM16_01880.
(4) 2-Oxoglutarate + Enzyme N6-(lipoyl)lysine => [Dihydrolipoyllysine-residue succinyltransferase] S-succinyldihydrolipoyllysine. 2-Oxoglutarate + Thiamin diphosphate <=> 3-Carboxy-1-hydroxypropyl-ThPP + CO2 (R00621, EC 1.2.4.2). Catalysed by 2-oxoglutarate dehydrogenase E1 component: sucA (DPM16_04580). Then: 3-Carboxy-1-hydroxypropyl-ThPP + Enzyme N6-(lipoyl)lysine <=> [Dihydrolipoyllysine-residue succinyltransferase] S-succinyldihydrolipoyllysine + Thiamin diphosphate (R03316, EC 1.2.4.2). Catalysed by 2-oxoglutarate dehydrogenase E1 component: sucA. Alternatively: 2-Oxoglutarate + Enzyme N6-(lipoyl)lysine <=> [Dihydrolipoyllysine-residue succinyltransferase] S-succinyldihydrolipoyllysine + CO2 (R01700, EC 1.2.4.2). Catalysed by 2-oxoglutarate dehydrogenase E1 component: sucA.
(5) [Dihydrolipoyllysine-residue succinyltransferase] S-succinyldihydrolipoyllysine => Succinyl-CoA + Enzyme N6-(dihydrolipoyl)lysine. Succinyl-CoA + Enzyme N6-(dihydrolipoyl)lysine <=> CoA + [Dihydrolipoyllysine-residue succinyltransferase] S-succinyldihydrolipoyllysine (R02570, EC 2.3.1.61). Catalysed by 2-oxoglutarate dehydrogenase E2 component (dihydrolipoamide succinyltransferase): DPM16_04575.
(6) Enzyme N6-(dihydrolipoyl)lysine => Enzyme N6-(lipoyl)lysine. Enzyme N6-(dihydrolipoyl)lysine + NAD+ <=> Enzyme N6-(lipoyl)lysine + NADH + H+ (R07618, EC 1.8.1.4). Catalysed by dihydrolipoyl dehydrogenase: lpdA (DPM16_03690), lpdA (DPM16_04570).
(7) Succinyl-CoA <=> Succinate. ATP + Succinate + CoA <=> ADP + Orthophosphate + Succinyl-CoA (R00405, EC 6.2.1.5). Catalysed by succinyl-CoA synthetase alpha subunit: DPM16_07000; succinyl-CoA synthetase beta subunit: DPM16_07005.
(8) Succinate <=> Fumarate. Quinone + Succinate <=> Hydroquinone + Fumarate (R02164, EC 1.3.5.1). Catalysed by succinate dehydrogenase flavoprotein subunit: DPM16_03800; succinate dehydrogenase iron-sulfur subunit: sdhB (DPM16_03805); succinate dehydrogenase cytochrome b subunit: sdhC (DPM16_03790); succinate dehydrogenase membrane anchor subunit: sdhD (DPM16_03795).
(9) Fumarate <=> (S)-Malate. (S)-Malate <=> Fumarate + H2O (R01082, EC 4.2.1.2). Catalysed by fumarate hydratase, class I: DPM16_05410.
(10) (S)-Malate <=> Oxaloacetate. (S)-Malate + NAD+ <=> Oxaloacetate + NADH + H+ (R00342, EC 1.1.1.37). Catalysed by malate dehydrogenase: DPM16_03780.

Glycolysis, core module involving three-carbon compounds (module M00002, complete in this genome)
(1) Glycerone phosphate <=> D-Glyceraldehyde 3-phosphate. D-Glyceraldehyde 3-phosphate <=> Glycerone phosphate (R01015, EC 5.3.1.1). Catalysed by triosephosphate isomerase (TIM): DPM16_05100.
(2) D-Glyceraldehyde 3-phosphate <=> 3-Phospho-D-glyceroyl phosphate. D-Glyceraldehyde 3-phosphate + Orthophosphate + NAD+ <=> 3-Phospho-D-glyceroyl phosphate + NADH + H+ (R01061, EC 1.2.1.12). Catalysed by glyceraldehyde 3-phosphate dehydrogenase (phosphorylating): gap (DPM16_01225).
(3) 3-Phospho-D-glyceroyl phosphate <=> 3-Phospho-D-glycerate. ATP + 3-Phospho-D-glycerate <=> ADP + 3-Phospho-D-glyceroyl phosphate (R01512, EC 2.7.2.3). Catalysed by phosphoglycerate kinase: pgk (DPM16_06955).
(4) 3-Phospho-D-glycerate <=> 2-Phospho-D-glycerate. 2-Phospho-D-glycerate <=> 3-Phospho-D-glycerate (R01518, EC 5.4.2.11). Catalysed by 2,3-bisphosphoglycerate-dependent phosphoglycerate mutase: DPM16_07540.
(5) 2-Phospho-D-glycerate <=> Phosphoenolpyruvate. 2-Phospho-D-glycerate <=> Phosphoenolpyruvate + H2O (R00658, EC 4.2.1.11). Catalysed by enolase 1/2/3: DPM16_04145.
(6) Phosphoenolpyruvate => Pyruvate. ATP + Pyruvate <=> ADP + Phosphoenolpyruvate (R00200, EC 2.7.1.40). Catalysed by pyruvate kinase: pyk (DPM16_06950).

Pentose phosphate pathway, non-oxidative phase, fructose-6P => ribose-5P (module M00007, complete in this genome)
(1) D-Fructose 6-phosphate + D-Glyceraldehyde 3-phosphate <=> D-Erythrose 4-phosphate + D-Xylulose 5-phosphate (R01067, EC 2.2.1.1). Catalysed by transketolase: tkt (DPM16_01220).
(2) D-Erythrose 4-phosphate + D-Fructose 6-phosphate <=> Sedoheptulose 7-phosphate + D-Glyceraldehyde 3-phosphate. Sedoheptulose 7-phosphate + D-Glyceraldehyde 3-phosphate <=> D-Erythrose 4-phosphate + D-Fructose 6-phosphate (R08575, EC 2.2.1.2). Catalysed by transaldolase: tal (DPM16_03590).
(3) Sedoheptulose 7-phosphate + D-Glyceraldehyde 3-phosphate <=> D-Ribose 5-phosphate + D-Xylulose 5-phosphate (R01641, EC 2.2.1.1). Catalysed by transketolase: tkt.
(4) D-Xylulose 5-phosphate <=> D-Ribulose 5-phosphate. D-Ribulose 5-phosphate <=> D-Xylulose 5-phosphate (R01529, EC 5.1.3.1). Catalysed by ribulose-phosphate 3-epimerase: DPM16_00815.
(5) D-Ribulose 5-phosphate <=> D-Ribose 5-phosphate. D-Ribose 5-phosphate <=> D-Ribulose 5-phosphate (R01056, EC 5.3.1.6). Catalysed by ribose 5-phosphate isomerase A: DPM16_03595.

Glyoxylate cycle (module M00012, complete in this genome)
(1) Acetyl-CoA + Oxaloacetate <=> Citrate. Reaction R00351 (gltA), as in step 1 of module M00009.
(2) Citrate => cis-Aconitate. Reaction R01325 (DPM16_04170), as in step 2 of module M00009.
(3) cis-Aconitate => Isocitrate. Reaction R01900 (DPM16_04170), as in step 2 of module M00009.
(4) Isocitrate => Glyoxylate. Isocitrate <=> Succinate + Glyoxylate (R00479, EC 4.1.3.1). Catalysed by isocitrate/methylisocitrate lyase: DPM16_02695.
(5) Acetyl-CoA + Glyoxylate <=> (S)-Malate. (S)-Malate + CoA <=> Acetyl-CoA + H2O + Glyoxylate (R00472, EC 2.3.3.9). Catalysed by malate synthase: DPM16_03535.
(6) (S)-Malate <=> Oxaloacetate. Reaction R00342 (DPM16_03780), as in step 10 of module M00009.

Reductive pentose phosphate cycle (Calvin cycle) (module M00165, partly present)
(1) CO2 + D-Ribulose 1,5-bisphosphate => 3-Phospho-D-glycerate. Reaction R00024. No gene is listed for this step.
(2) 3-Phospho-D-glycerate <=> 3-Phospho-D-glyceroyl phosphate. Reaction R01512 (pgk), as in step 3 of module M00002.
(3) 3-Phospho-D-glyceroyl phosphate <=> D-Glyceraldehyde 3-phosphate. Reaction R01061 (gap), as in step 2 of module M00002.
(4) D-Glyceraldehyde 3-phosphate <=> Glycerone phosphate. Reaction R01015 (DPM16_05100), as in step 1 of module M00002.
(5) D-Glyceraldehyde 3-phosphate + Glycerone phosphate <=> D-Fructose 1,6-bisphosphate. D-Fructose 1,6-bisphosphate <=> Glycerone phosphate + D-Glyceraldehyde 3-phosphate (R01068, EC 4.1.2.13). Catalysed by fructose-bisphosphate aldolase, class II: DPM16_06945.
(6) D-Fructose 1,6-bisphosphate => D-Fructose 6-phosphate. D-Fructose 1,6-bisphosphate + H2O <=> D-Fructose 6-phosphate + Orthophosphate (R00762, EC 3.1.3.11). Catalysed by fructose-1,6-bisphosphatase I: DPM16_02485.
(7) D-Fructose 6-phosphate + D-Glyceraldehyde 3-phosphate <=> D-Erythrose 4-phosphate + D-Xylulose 5-phosphate. Reaction R01067 (tkt), as in step 1 of module M00007.
(8) D-Erythrose 4-phosphate + Glycerone phosphate => Sedoheptulose 1,7-bisphosphate. Sedoheptulose 1,7-bisphosphate <=> Glycerone phosphate + D-Erythrose 4-phosphate (R01829, EC 4.1.2.13). Catalysed by fructose-bisphosphate aldolase, class II: DPM16_06945.
(9) From the product of step 7: D-Erythrose 4-phosphate + D-Fructose 6-phosphate <=> Sedoheptulose 7-phosphate + D-Glyceraldehyde 3-phosphate. Reaction R08575 (tal), as in step 2 of module M00007.
(10) From the product of step 8: Sedoheptulose 1,7-bisphosphate => Sedoheptulose 7-phosphate. Reaction R01845. No gene is listed for this step.
(11) Sedoheptulose 7-phosphate + D-Glyceraldehyde 3-phosphate <=> D-Ribose 5-phosphate + D-Xylulose 5-phosphate. Reaction R01641 (tkt), as in step 3 of module M00007.
(12) D-Ribose 5-phosphate <=> D-Ribulose 5-phosphate. Reaction R01056 (DPM16_03595), as in step 5 of module M00007.
(13) From the product of step 11: D-Xylulose 5-phosphate <=> D-Ribulose 5-phosphate. Reaction R01529 (DPM16_00815), as in step 4 of module M00007.
(14) D-Ribulose 5-phosphate => D-Ribulose 1,5-bisphosphate. Reaction R01523. No gene is listed for this step.

Formaldehyde assimilation, serine pathway (module M00346, partly present)
(1) Glycine => L-Serine. 5,10-Methylenetetrahydrofolate + Glycine + H2O <=> Tetrahydrofolate + L-Serine (R00945, EC 2.1.2.1). Catalysed by glycine hydroxymethyltransferase: glyA (DPM16_01485).
(2) L-Serine => Hydroxypyruvate. L-Serine + Glyoxylate <=> Hydroxypyruvate + Glycine (R00588, EC 2.6.1.45). Catalysed by alanine-glyoxylate transaminase / serine-glyoxylate transaminase / serine-pyruvate transaminase: DPM16_02180.
(3) Hydroxypyruvate => D-Glycerate. Reaction R01388. No gene is listed for this step.
(4) D-Glycerate => 2-Phospho-D-glycerate. D-Glycerate + ATP <=> 2-Phospho-D-glycerate + ADP (R08572, EC 2.7.1.165). Catalysed by glycerate 2-kinase: DPM16_07240.
(5) 2-Phospho-D-glycerate <=> Phosphoenolpyruvate. Reaction R00658 (DPM16_04145), as in step 5 of module M00002.
(6) Phosphoenolpyruvate => Oxaloacetate. Reaction R00345. No gene is listed for this step.
(7) Oxaloacetate <=> (S)-Malate. Reaction R00342 (DPM16_03780), as in step 10 of module M00009.
(8) (S)-Malate => L-Malyl-CoA. Reaction R01256. No gene is listed for this step.
(9) L-Malyl-CoA <=> Glyoxylate. Reaction R00473. No gene is listed for this step.
(10) Glyoxylate => Glycine. Reaction R00588 (DPM16_02180), as in step 2 of module M00346.

Serine biosynthesis, glycerate-3P => serine (module M00020, partly present)
(1) 3-Phospho-D-glycerate => 3-Phosphonooxypyruvate. Reaction R01513. No gene is listed for this step.
(2) 3-Phosphonooxypyruvate => O-Phospho-L-serine. O-Phospho-L-serine + 2-Oxoglutarate <=> 3-Phosphonooxypyruvate + L-Glutamate (R04173, EC 2.6.1.52). Catalysed by phosphoserine aminotransferase: DPM16_06120.
(3) O-Phospho-L-serine => L-Serine. O-Phospho-L-serine + H2O <=> L-Serine + Orthophosphate (R00582, EC 3.1.3.3). Catalysed by phosphoserine phosphatase: serB (DPM16_04235).

Propanoyl-CoA metabolism, propanoyl-CoA => succinyl-CoA (module M00741, partly present)
(1) Propanoyl-CoA => (S)-Methylmalonyl-CoA. ATP + Propanoyl-CoA + HCO3- <=> ADP + Orthophosphate + (S)-Methylmalonyl-CoA (R01859, EC 6.4.1.3). Catalysed by propionyl-CoA carboxylase alpha subunit: accC (DPM16_04310); propionyl-CoA carboxylase beta subunit: DPM16_04315.
(2) (S)-Methylmalonyl-CoA => (R)-Methylmalonyl-CoA. Reaction R02765. No gene is listed for this step.
(3) (R)-Methylmalonyl-CoA <=> Succinyl-CoA (R00833, EC 5.4.99.2). Catalysed by methylmalonyl-CoA mutase: DPM16_04325.

Further reactions
- Acetyl-CoA => Malonyl-CoA. ATP + Acetyl-CoA + HCO3- <=> ADP + Orthophosphate + Malonyl-CoA (R00742, EC 6.4.1.2). Catalysed by acetyl-CoA carboxylase, biotin carboxylase subunit: accC (DPM16_01130); acetyl-CoA carboxylase carboxyl transferase subunit alpha: DPM16_04485; acetyl-CoA carboxylase carboxyl transferase subunit beta: DPM16_03870; acetyl-CoA carboxylase biotin carboxyl carrier protein: DPM16_01135.
- Acetoacetyl-CoA <=> Acetyl-CoA. 2 Acetyl-CoA <=> CoA + Acetoacetyl-CoA (R00238, EC 2.3.1.9). Catalysed by acetyl-CoA C-acetyltransferase: DPM16_04240.
- Pyruvate => Phosphoenolpyruvate. ATP + Pyruvate + H2O <=> AMP + Phosphoenolpyruvate + Orthophosphate (R00199, EC 2.7.9.2). Catalysed by pyruvate, water dikinase: DPM16_02990.
- Acetoacetyl-CoA <=> (R)-3-Hydroxybutanoyl-CoA. (R)-3-Hydroxybutanoyl-CoA + NADP+ <=> Acetoacetyl-CoA + NADPH + H+ (R01977, EC 1.1.1.36). Catalysed by acetoacetyl-CoA reductase: DPM16_04255.
- alpha-D-Glucose 6-phosphate <=> D-Fructose 6-phosphate (R13199, EC 5.3.1.9). Catalysed by glucose-6-phosphate isomerase: DPM16_05280.
- Glyoxylate + L-Glutamate => 2-Oxoglutarate + Glycine. Glycine + 2-Oxoglutarate <=> Glyoxylate + L-Glutamate (R00372, EC 2.6.1.44). Catalysed by alanine-glyoxylate transaminase / serine-glyoxylate transaminase / serine-pyruvate transaminase: DPM16_02180.
- Glyoxylate => Glycine. L-Alanine + Glyoxylate <=> Pyruvate + Glycine (R00369, EC 2.6.1.44). Catalysed by alanine-glyoxylate transaminase / serine-glyoxylate transaminase / serine-pyruvate transaminase: DPM16_02180.
- Glycine => Ammonia. Glycine + Tetrahydrofolate + NAD+ <=> 5,10-Methylenetetrahydrofolate + Ammonia + CO2 + NADH + H+ (R01221, EC 1.4.1.27). Catalysed by dihydrolipoyl dehydrogenase: lpdA; glycine cleavage system H protein: gcvH (DPM16_00130).
- Acetate => Acetyl-CoA. ATP + Acetate + CoA <=> AMP + Diphosphate + Acetyl-CoA (R00235, EC 6.2.1.1). Catalysed by acetyl-CoA synthetase: acs (DPM16_05405).
- 10-Formyltetrahydrofolate => 5,10-Methenyltetrahydrofolate. 5,10-Methenyltetrahydrofolate + H2O <=> 10-Formyltetrahydrofolate + H+ (R01655, EC 3.5.4.9). Catalysed by methylenetetrahydrofolate dehydrogenase (NADP+) / methenyltetrahydrofolate cyclohydrolase: DPM16_03665.
- 5,10-Methenyltetrahydrofolate => 5,10-Methylenetetrahydrofolate. 5,10-Methylenetetrahydrofolate + NADP+ <=> 5,10-Methenyltetrahydrofolate + NADPH (R01220, EC 1.5.1.5). Catalysed by methylenetetrahydrofolate dehydrogenase (NADP+) / methenyltetrahydrofolate cyclohydrolase: DPM16_03665.
- 5,10-Methylenetetrahydrofolate => 5-Methyltetrahydrofolate. 5-Methyltetrahydrofolate + NAD+ <=> 5,10-Methylenetetrahydrofolate + NADH + H+ (R07168, EC 1.5.1.54). Catalysed by methylenetetrahydrofolate reductase (NADH): metF (DPM16_07790).
- 3-Oxopropanoate => Acetyl-CoA. 3-Oxopropanoate + CoA + NAD+ <=> Acetyl-CoA + CO2 + NADH + H+ (R00705, EC 1.2.1.18, 1.2.1.27). Catalysed by malonate-semialdehyde dehydrogenase (acetylating) / methylmalonate-semialdehyde dehydrogenase: mmsA (DPM16_05005).
- 3-Oxopropanoate => Acetyl-CoA. 3-Oxopropanoate + CoA + NADP+ <=> Acetyl-CoA + CO2 + NADPH + H+ (R00706, EC 1.2.1.18). Catalysed by malonate-semialdehyde dehydrogenase (acetylating) / methylmalonate-semialdehyde dehydrogenase: mmsA.
- (S)-Malate <=> Pyruvate + CO2. (S)-Malate + NADP+ <=> Pyruvate + CO2 + NADPH + H+ (R00216, EC 1.1.1.40). Catalysed by malate dehydrogenase (oxaloacetate-decarboxylating)(NADP+): DPM16_01205.
- Dihydrolipoylprotein => Lipoylprotein. Dihydrolipoylprotein + NAD+ <=> Lipoylprotein + NADH + H+ (R03815, EC 1.8.1.4). Catalysed by dihydrolipoyl dehydrogenase: lpdA.
- L-Serine => O-Acetyl-L-serine. L-Serine + Acetyl-CoA <=> O-Acetyl-L-serine + CoA (R00586, EC 2.3.1.30). Catalysed by serine O-acetyltransferase: cysE (DPM16_04525).
- D-Ribose 5-phosphate <=> 5-Phospho-alpha-D-ribose 1-diphosphate. ATP + D-Ribose 5-phosphate <=> AMP + 5-Phospho-alpha-D-ribose 1-diphosphate (R01049, EC 2.7.6.1). Catalysed by ribose-phosphate pyrophosphokinase: DPM16_07400.
- (Z)-But-2-ene-1,2,3-tricarboxylate <=> (2S,3R)-3-Hydroxybutane-1,2,3-tricarboxylate. (2S,3R)-3-Hydroxybutane-1,2,3-tricarboxylate <=> (Z)-But-2-ene-1,2,3-tricarboxylate + H2O (R04425, EC 4.2.1.99). Catalysed by aconitate hydratase 2 / 2-methylisocitrate dehydratase: DPM16_04170.
- Pyruvate => Acetyl-CoA. Pyruvate + CoA + NAD+ <=> Acetyl-CoA + CO2 + NADH + H+ (R00209, EC 1.2.1.104). Catalysed by pyruvate dehydrogenase E1 component: aceE (DPM16_03680); dihydrolipoyl dehydrogenase: lpdA; pyruvate dehydrogenase E2 component (dihydrolipoyllysine-residue acetyltransferase): aceF (DPM16_03685).
- (S)-3-Hydroxybutanoyl-CoA <=> Acetoacetyl-CoA. (S)-3-Hydroxybutanoyl-CoA + NADP+ <=> Acetoacetyl-CoA + NADPH + H+ (R01976, EC 1.1.1.157). Catalysed by 3-hydroxybutyryl-CoA dehydrogenase: DPM16_03755.
- 2-Oxoglutarate => Succinyl-CoA. 2-Oxoglutarate + CoA + NAD+ <=> Succinyl-CoA + CO2 + NADH + H+ (R08549, EC 1.2.1.105). Catalysed by 2-oxoglutarate dehydrogenase E1 component: sucA; dihydrolipoyl dehydrogenase: lpdA; 2-oxoglutarate dehydrogenase E2 component (dihydrolipoamide succinyltransferase): DPM16_04575.
- alpha-D-Glucose 6-phosphate <=> beta-D-Fructose 6-phosphate (R02740, EC 5.3.1.9). Catalysed by glucose-6-phosphate isomerase: DPM16_05280.
- L-Serine => Ammonia + Pyruvate. L-Serine <=> Pyruvate + Ammonia (R00220, EC 4.3.1.19). Catalysed by threonine dehydratase: ilvA (DPM16_07295).
- Formate => CO2. Formate + NAD+ <=> H+ + CO2 + NADH (R00519, EC 1.17.1.9). Catalysed by formate dehydrogenase major subunit: DPM16_05365; formate dehydrogenase beta subunit: DPM16_05370.

Modules complete in this genome
- Citrate cycle, first carbon oxidation, oxaloacetate => 2-oxoglutarate (M00010)
- Citrate cycle, second carbon oxidation, 2-oxoglutarate => oxaloacetate (M00011)
- Glyoxylate cycle (M00012)
- Glycolysis, core module involving three-carbon compounds (M00002)
- PRPP biosynthesis, ribose-5P => PRPP (M00005)
- Pentose phosphate pathway, non-oxidative phase, fructose-6P => ribose-5P (M00007)
- Citrate cycle (TCA cycle, Krebs cycle) (M00009)
- Pyruvate oxidation, pyruvate => acetyl-CoA (M00307)
